Novobiocin biosynthesis - Bacillus sp. S3
KEGG pathway baca00401
Organism: Bacillus sp. S3 (Prokaryotes > Bacteria > Bacilli > Bacillus)
Projected from a reference pathway through KEGG orthologs, so not all of it need apply to this organism.
Class: Metabolism > Biosynthesis of other secondary metabolites

Reactions
L-Tyrosine <=> 3-(4-Hydroxyphenyl)pyruvate. L-Tyrosine + 2-Oxoglutarate <=> 3-(4-Hydroxyphenyl)pyruvate + L-Glutamate (R00734, EC 2.6.1.1, 2.6.1.9). Catalysed by aspartate aminotransferase: FAY30_15825; histidinol-phosphate aminotransferase: FAY30_01180, hisC (FAY30_14040), FAY30_15965; aspartate aminotransferase: FAY30_02605.
Prephenate => 3-(4-Hydroxyphenyl)pyruvate. Prephenate + NAD+ <=> 3-(4-Hydroxyphenyl)pyruvate + CO2 + NADH + H+ (R01728, EC 1.3.1.12). Catalysed by prephenate dehydrogenase: FAY30_15960.
